A KEGG organism pathway
Organism: Nostoc sp. PCC 7120 (Prokaryotes > Bacteria > Cyanobacteriota > Nostoc)
Derived from the reference map by orthology, which does not show that the pathway is active here.

Reactions:
- 5-Fluoromuconolactone => 2-Maleylacetate. 5-Fluoromuconolactone + H2O <=> 2-Maleylacetate + Hydrofluoric acid (R08120, EC 3.1.1.45). Catalysed by carboxymethylenebutenolidase: all0955, alr1077, alr1362, alr4786.
- 4-Fluoromuconolactone => 2-Maleylacetate. 4-Fluoromuconolactone + H2O <=> 2-Maleylacetate + Hydrofluoric acid (R08121, EC 3.1.1.45). Catalysed by carboxymethylenebutenolidase: all0955, alr1077, alr1362, alr4786.

Name of this pathway: Fluorobenzoate degradation - Nostoc sp. PCC 7120
KEGG pathway ana00364
Class: Metabolism > Xenobiotics biodegradation and metabolism
